Treponema_bryantii_NK4A124_[TrebryNK4A124_FD] (thh32/MiMiC2): firefly bioluminescence
Organism: Treponema bryantii NK4A124
14 reactions and 2 genes.

reaction | equation | compartment | EC | gene rule | PMID
cellobiose glucohydrolase | H2O + CELB => 2 beta-D-Glucose | cytosol | 3.2.1.21 | scaffold00005_207680_209635 or scaffold00010_43804_41945 | -
cellobiose glucohydrolase | H2O + CELB => 2 D-Glucose | cytosol | 3.2.1.21 | scaffold00005_207680_209635 or scaffold00010_43804_41945 | -
beta-glucosidase (methyl-alpha-D-glucoside) | H2O + alpha-Methyl-D-glucoside <=> D-Glucose + Methanol | cytosol | 3.2.1.21 | scaffold00005_207680_209635 or scaffold00010_43804_41945 | -
beta-glucosidase | H2O + beta-Methylglucoside <=> D-Glucose + Methanol | cytosol | 3.2.1.21 | scaffold00005_207680_209635 or scaffold00010_43804_41945 | -
beta-D-Glucosyl-2-coumarinate glucohydrolase | H2O + beta-D-Glucosyl-2-coumarinate => D-Glucose + 2-Coumarinate | cytosol | 3.2.1.21 | scaffold00005_207680_209635 or scaffold00010_43804_41945 | -
D-Glucoside glucohydrolase | H2O + D-Glucoside => D-Glucose + ROH | cytosol | 3.2.1.21 | scaffold00005_207680_209635 or scaffold00010_43804_41945 | -
Cyanoglycoside glucohydrolase | H2O + Cyanoglycoside => D-Glucose + Cyanohydrin | cytosol | 3.2.1.21 | scaffold00005_207680_209635 or scaffold00010_43804_41945 | -
cellobiose glucohydrolase | H2O + beta-Cellobiose => 2 beta-D-Glucose | cytosol | 3.2.1.21 | scaffold00005_207680_209635 or scaffold00010_43804_41945 | -
cellobiose glucohydrolase | H2O + alpha-Cellobiose => 2 ALPHA-D-GLUCOSE | cytosol | 3.2.1.21 | scaffold00005_207680_209635 or scaffold00010_43804_41945 | -
Cyanoglycoside glucohydrolase | H2O + Cyanoglycoside => beta-D-Glucose + Cyanohydrin | cytosol | 3.2.1.21 | scaffold00005_207680_209635 or scaffold00010_43804_41945 | -
Cyanoglycoside glucohydrolase | H2O + Cyanoglycoside => Cyanohydrin + ALPHA-D-GLUCOSE | cytosol | 3.2.1.21 | scaffold00005_207680_209635 or scaffold00010_43804_41945 | -
beta-D-Glucosyl-2-coumarinate glucohydrolase | H2O + beta-D-Glucosyl-2-coumarinate => beta-D-Glucose + 2-Coumarinate | cytosol | 3.2.1.21 | scaffold00005_207680_209635 or scaffold00010_43804_41945 | -
beta-D-Glucosyl-2-coumarinate glucohydrolase | H2O + beta-D-Glucosyl-2-coumarinate => 2-Coumarinate + ALPHA-D-GLUCOSE | cytosol | 3.2.1.21 | scaffold00005_207680_209635 or scaffold00010_43804_41945 | -
1,4-beta-D-Glucan glucohydrolase | H2O + Cellulose => beta-D-Glucose | cytosol | 3.2.1.21 | scaffold00005_207680_209635 or scaffold00010_43804_41945 | -